One subsystem of Escherichia coli K12 SEED model (ModelSEED/ProjectNotebooks), a genome-scale metabolic model of Escherichia coli K-12: 11 reactions and 14 genes.
The model file names no subsystems; reactions are grouped by the subsystem or pathway that their identifiers have in BiGG, VMH, KEGG or MetaCyc, so a group may be only a fragment of its pathway.

1. 2-Acetolactate pyruvate-lyase (carboxylating), EC 2.2.1.6
   2 Pyruvate + H+ → CO2 + ALCTT  (cytosol)
   Genes: (peg.78 and peg.79) or (peg.3607 and peg.3608)

2. 2,3-Dihydroxy-3-methylbutanoate:NADP+ oxidoreductase (isomerizing), EC 1.1.1.86
   NADPH + H+ + ALCTT ⇌ NADP + 2,3-Dihydroxy-isovalerate  (cytosol)
   Genes: peg.3704

3. 2,3-Dihydroxy-3-methylbutanoate hydro-lyase, EC 4.2.1.9
   2,3-Dihydroxy-isovalerate → H2O + 3-Methyl-2-oxobutanoate  (cytosol)
   Genes: peg.3701

4. 5,10-Methylenetetrahydrofolate:3-methyl-2-oxobutanoate, EC 2.1.2.11
   H2O + 3-Methyl-2-oxobutanoate + 5-10-Methylenetetrahydrofolate → Tetrahydrofolate + 2-Dehydropantoate  (cytosol)
   Genes: peg.134

5. (R)-Pantoate:NADP+ 2-oxidoreductase, EC 1.1.1.169
   NADPH + H+ + 2-Dehydropantoate → NADP + Pantoate  (cytosol)
   Genes: (peg.422) or (peg.3704)

6. CoA:apo-[acyl-carrier-protein] pantetheinephosphotransferase, EC 2.7.8.7
   CoA + apo-ACP → Adenosine 3-5-bisphosphate + ACP  (cytosol)
   Genes: (peg.2533) or (peg.3408)

7. ATP:pantothenate 4'-phosphotransferase, EC 2.7.1.33
   ATP + PAN → ADP + 4-phosphopantothenate  (cytosol)
   Genes: peg.3890

8. phosphopantothenate-cysteine ligase, EC 6.3.2.5
   CTP + L-Cysteine + 4-phosphopantothenate → PPi + CMP + (R)-4'-Phosphopantothenoyl-L-cysteine  (cytosol)
   Genes: peg.3575

9. N-[(R)-4'-Phosphopantothenoyl]-L-cysteine carboxy-lyase, EC 4.1.1.36
   H+ + (R)-4'-Phosphopantothenoyl-L-cysteine → CO2 + Phosphopantetheine  (cytosol)
   Genes: peg.3575

10. ATP:pantetheine-4'-phosphate adenylyltransferase, EC 2.7.7.3
   ATP + Phosphopantetheine → PPi + Dephospho-CoA  (cytosol)
   Genes: peg.3570

11. ATP:dephospho-CoA 3'-phosphotransferase, EC 2.7.1.24
   ATP + Dephospho-CoA → ADP + CoA  (cytosol)
   Genes: peg.103

Genes: peg.78, peg.79, peg.3607, peg.3608, peg.2533, peg.3408, peg.3701, peg.103, peg.422, peg.3704, peg.134, peg.3890, peg.3575, peg.3570

Subsystem: Pantothenate and CoA biosynthesis